One subsystem of pcSecKmarx_NG (edkerk/pcSecYeastSpecies), a genome-scale metabolic model of an organism or community that the file does not name: 21501 reactions and 269 genes (part 87 of 104).
The model file names no subsystems; reactions are grouped by the subsystem or pathway that their identifiers have in BiGG, VMH, KEGG or MetaCyc, so a group may be only a fragment of its pathway.

reaction | equation | compartment | EC | gene rule | PMID
symport: H+, L-valine [e]=>[c] | H+ [extracellular] + L-valine [extracellular] -> H+ [cytoplasm] + L-valine [cytoplasm] | several | - | KLMA_30509 | -
antiport: H+ vs L-valine [e]<=>[c] | L-valine [cytoplasm] + H+ [extracellular] -> H+ [cytoplasm] + L-valine [extracellular] | several | - | KLMA_10532 | -
symport: H+, L-valine [e]=>[c] | H+ [extracellular] + L-valine [extracellular] -> H+ [cytoplasm] + L-valine [cytoplasm] | several | - | KLMA_10107 | -
antiport: H+ vs L-valine [e]<=>[c] | L-valine [cytoplasm] + H+ [extracellular] -> H+ [cytoplasm] + L-valine [extracellular] | several | - | KLMA_40096 | -
symport: H+, L-valine [e]=>[c] | H+ [extracellular] + L-valine [extracellular] -> H+ [cytoplasm] + L-valine [cytoplasm] | several | - | KLMA_30073 | -
antiport: H+ vs L-valine [e]<=>[c] | L-valine [cytoplasm] + H+ [extracellular] -> H+ [cytoplasm] + L-valine [extracellular] | several | - | KLMA_80174 | -
symport: H+, L-valine [e]=>[c] | H+ [extracellular] + L-valine [extracellular] -> H+ [cytoplasm] + L-valine [cytoplasm] | several | - | KLMA_70214 | -
antiport: H+ vs L-valine [e]<=>[c] | L-valine [cytoplasm] + H+ [extracellular] -> H+ [cytoplasm] + L-valine [extracellular] | several | - | KLMA_20544 | -
symport: H+, L-valine [e]=>[c] | H+ [extracellular] + L-valine [extracellular] -> H+ [cytoplasm] + L-valine [cytoplasm] | several | - | KLMA_80416 | -
antiport: H+ vs L-valine [e]<=>[c] | L-valine [cytoplasm] + H+ [extracellular] -> H+ [cytoplasm] + L-valine [extracellular] | several | - | KLMA_20151 | -
symport: H+, L-valine [e]=>[c] | H+ [extracellular] + L-valine [extracellular] -> H+ [cytoplasm] + L-valine [cytoplasm] | several | - | KLMA_30017 | -
antiport: H+ vs L-valine [e]<=>[c] | L-valine [cytoplasm] + H+ [extracellular] -> H+ [cytoplasm] + L-valine [extracellular] | several | - | KLMA_40084 | -
symport: H+, L-valine [e]=>[c] | H+ [extracellular] + L-valine [extracellular] -> H+ [cytoplasm] + L-valine [cytoplasm] | several | - | KLMA_60221 | -
antiport: H+ vs L-valine [e]<=>[c] | L-valine [cytoplasm] + H+ [extracellular] -> H+ [cytoplasm] + L-valine [extracellular] | several | - | KLMA_50139 | -
symport: H+, L-valine [e]=>[c] | H+ [extracellular] + L-valine [extracellular] -> H+ [cytoplasm] + L-valine [cytoplasm] | several | - | KLMA_50232 | -
antiport: H+ vs L-valine [e]<=>[c] | L-valine [cytoplasm] + H+ [extracellular] -> H+ [cytoplasm] + L-valine [extracellular] | several | - | KLMA_40123 | -
symport: H+, L-valine [e]=>[c] | H+ [extracellular] + L-valine [extracellular] -> H+ [cytoplasm] + L-valine [cytoplasm] | several | - | KLMA_30352 | -
antiport: H+ vs L-valine [e]<=>[c] | L-valine [cytoplasm] + H+ [extracellular] -> H+ [cytoplasm] + L-valine [extracellular] | several | - | KLMA_60074 | -
symport: H+, L-valine [e]=>[c] | H+ [extracellular] + L-valine [extracellular] -> H+ [cytoplasm] + L-valine [cytoplasm] | several | - | KLMA_50507 | -
antiport: H+ vs L-valine [e]<=>[c] | L-valine [cytoplasm] + H+ [extracellular] -> H+ [cytoplasm] + L-valine [extracellular] | several | - | KLMA_10789 | -
symport: H+, L-valine [e]=>[c] | H+ [extracellular] + L-valine [extracellular] -> H+ [cytoplasm] + L-valine [cytoplasm] | several | - | KLMA_10532 | -
antiport: H+ vs L-valine [e]<=>[c] | L-valine [cytoplasm] + H+ [extracellular] -> H+ [cytoplasm] + L-valine [extracellular] | several | - | KLMA_10394 | -
symport: H+, L-valine [e]=>[c] | H+ [extracellular] + L-valine [extracellular] -> H+ [cytoplasm] + L-valine [cytoplasm] | several | - | KLMA_10386 | -
antiport: H+ vs L-valine [e]<=>[c] | L-valine [cytoplasm] + H+ [extracellular] -> H+ [cytoplasm] + L-valine [extracellular] | several | - | KLMA_10071 | -
symport: H+, L-valine [e]=>[c] | H+ [extracellular] + L-valine [extracellular] -> H+ [cytoplasm] + L-valine [cytoplasm] | several | - | KLMA_70384 | -
antiport: H+ vs L-valine [e]<=>[c] | L-valine [cytoplasm] + H+ [extracellular] -> H+ [cytoplasm] + L-valine [extracellular] | several | - | KLMA_80054 | -
symport: H+, L-valine [e]=>[c] | H+ [extracellular] + L-valine [extracellular] -> H+ [cytoplasm] + L-valine [cytoplasm] | several | - | KLMA_80006 | -
antiport: H+ vs L-valine [e]<=>[c] | L-valine [cytoplasm] + H+ [extracellular] -> H+ [cytoplasm] + L-valine [extracellular] | several | - | KLMA_80071 | -
symport: H+, L-valine [e]=>[c] | H+ [extracellular] + L-valine [extracellular] -> H+ [cytoplasm] + L-valine [cytoplasm] | several | - | KLMA_10102 | -
antiport: H+ vs L-valine [e]<=>[c] | L-valine [cytoplasm] + H+ [extracellular] -> H+ [cytoplasm] + L-valine [extracellular] | several | - | KLMA_10009 | -
symport: H+, L-valine [e]=>[c] | H+ [extracellular] + L-valine [extracellular] -> H+ [cytoplasm] + L-valine [cytoplasm] | several | - | KLMA_80007 | -
diffusion: L-valine [e]<=>[c] | L-valine [cytoplasm] -> L-valine [extracellular] | several | - | KLMA_10311 | -
symport: H+, L-valine [e]=>[c] | H+ [extracellular] + L-valine [extracellular] -> H+ [cytoplasm] + L-valine [cytoplasm] | several | - | KLMA_60557 | -
symport: H+, L-valine [e]=>[c] | H+ [extracellular] + L-valine [extracellular] -> H+ [cytoplasm] + L-valine [cytoplasm] | several | - | KLMA_70424 | -
symport: H+, L-valine [e]=>[c] | H+ [extracellular] + L-valine [extracellular] -> H+ [cytoplasm] + L-valine [cytoplasm] | several | - | KLMA_80233 | -
symport: H+, L-valine [e]=>[c] | H+ [extracellular] + L-valine [extracellular] -> H+ [cytoplasm] + L-valine [cytoplasm] | several | - | KLMA_70152 | -
symport: H+, L-valine [e]=>[c] | H+ [extracellular] + L-valine [extracellular] -> H+ [cytoplasm] + L-valine [cytoplasm] | several | - | KLMA_80122 | -
symport: H+, L-valine [e]=>[c] | H+ [extracellular] + L-valine [extracellular] -> H+ [cytoplasm] + L-valine [cytoplasm] | several | - | KLMA_40123 | -
symport: H+, L-valine [e]=>[c] | H+ [extracellular] + L-valine [extracellular] -> H+ [cytoplasm] + L-valine [cytoplasm] | several | - | KLMA_10005 | -
antiport: H+ vs L-valine [e]<=>[c] | H+ [cytoplasm] + L-valine [extracellular] -> L-valine [cytoplasm] + H+ [extracellular] | several | - | KLMA_30001 | -
antiport: H+ vs L-valine [e]<=>[c] | H+ [cytoplasm] + L-valine [extracellular] -> L-valine [cytoplasm] + H+ [extracellular] | several | - | KLMA_50001 | -
antiport: H+ vs L-valine [e]<=>[c] | H+ [cytoplasm] + L-valine [extracellular] -> L-valine [cytoplasm] + H+ [extracellular] | several | - | KLMA_60558 | -
antiport: H+ vs L-valine [e]<=>[c] | H+ [cytoplasm] + L-valine [extracellular] -> L-valine [cytoplasm] + H+ [extracellular] | several | - | KLMA_70001 | -
antiport: H+ vs L-valine [e]<=>[c] | H+ [cytoplasm] + L-valine [extracellular] -> L-valine [cytoplasm] + H+ [extracellular] | several | - | KLMA_20366 | -
antiport: H+ vs L-valine [e]<=>[c] | H+ [cytoplasm] + L-valine [extracellular] -> L-valine [cytoplasm] + H+ [extracellular] | several | - | KLMA_30073 | -
antiport: H+ vs L-valine [e]<=>[c] | H+ [cytoplasm] + L-valine [extracellular] -> L-valine [cytoplasm] + H+ [extracellular] | several | - | KLMA_50233 | -
antiport: H+ vs L-valine [e]<=>[c] | H+ [cytoplasm] + L-valine [extracellular] -> L-valine [cytoplasm] + H+ [extracellular] | several | - | KLMA_50232 | -
antiport: H+ vs L-valine [e]<=>[c] | H+ [cytoplasm] + L-valine [extracellular] -> L-valine [cytoplasm] + H+ [extracellular] | several | - | KLMA_10532 | -
antiport: H+ vs L-valine [e]<=>[c] | H+ [cytoplasm] + L-valine [extracellular] -> L-valine [cytoplasm] + H+ [extracellular] | several | - | KLMA_40096 | -
antiport: H+ vs L-valine [e]<=>[c] | H+ [cytoplasm] + L-valine [extracellular] -> L-valine [cytoplasm] + H+ [extracellular] | several | - | KLMA_80174 | -
antiport: H+ vs L-valine [e]<=>[c] | H+ [cytoplasm] + L-valine [extracellular] -> L-valine [cytoplasm] + H+ [extracellular] | several | - | KLMA_20544 | -
antiport: H+ vs L-valine [e]<=>[c] | H+ [cytoplasm] + L-valine [extracellular] -> L-valine [cytoplasm] + H+ [extracellular] | several | - | KLMA_20151 | -
antiport: H+ vs L-valine [e]<=>[c] | H+ [cytoplasm] + L-valine [extracellular] -> L-valine [cytoplasm] + H+ [extracellular] | several | - | KLMA_40084 | -
antiport: H+ vs L-valine [e]<=>[c] | H+ [cytoplasm] + L-valine [extracellular] -> L-valine [cytoplasm] + H+ [extracellular] | several | - | KLMA_50139 | -
antiport: H+ vs L-valine [e]<=>[c] | H+ [cytoplasm] + L-valine [extracellular] -> L-valine [cytoplasm] + H+ [extracellular] | several | - | KLMA_40123 | -
antiport: H+ vs L-valine [e]<=>[c] | H+ [cytoplasm] + L-valine [extracellular] -> L-valine [cytoplasm] + H+ [extracellular] | several | - | KLMA_60074 | -
antiport: H+ vs L-valine [e]<=>[c] | H+ [cytoplasm] + L-valine [extracellular] -> L-valine [cytoplasm] + H+ [extracellular] | several | - | KLMA_10789 | -
antiport: H+ vs L-valine [e]<=>[c] | H+ [cytoplasm] + L-valine [extracellular] -> L-valine [cytoplasm] + H+ [extracellular] | several | - | KLMA_10394 | -
antiport: H+ vs L-valine [e]<=>[c] | H+ [cytoplasm] + L-valine [extracellular] -> L-valine [cytoplasm] + H+ [extracellular] | several | - | KLMA_10071 | -
antiport: H+ vs L-valine [e]<=>[c] | H+ [cytoplasm] + L-valine [extracellular] -> L-valine [cytoplasm] + H+ [extracellular] | several | - | KLMA_80054 | -
antiport: H+ vs L-valine [e]<=>[c] | H+ [cytoplasm] + L-valine [extracellular] -> L-valine [cytoplasm] + H+ [extracellular] | several | - | KLMA_80071 | -
antiport: H+ vs L-valine [e]<=>[c] | H+ [cytoplasm] + L-valine [extracellular] -> L-valine [cytoplasm] + H+ [extracellular] | several | - | KLMA_10009 | -
diffusion: L-valine [e]<=>[c] | L-valine [extracellular] -> L-valine [cytoplasm] | several | - | KLMA_10311 | -
active diffusion: laurate [c]=>[e] | ATP [cytoplasm] + H2O [cytoplasm] + laurate [cytoplasm] -> H+ [cytoplasm] + ADP [cytoplasm] + phosphate [cytoplasm] + laurate [extracellular] | several | - | KLMA_20644 | -
antiport: H+ vs laurate [e]<=>[c] | H+ [cytoplasm] + laurate [extracellular] -> laurate [cytoplasm] + H+ [extracellular] | several | - | KLMA_40084 | -
active diffusion: laurate [c]=>[e] | ATP [cytoplasm] + H2O [cytoplasm] + laurate [cytoplasm] -> H+ [cytoplasm] + ADP [cytoplasm] + phosphate [cytoplasm] + laurate [extracellular] | several | - | KLMA_50118 | -
antiport: H+ vs laurate [e]<=>[c] | H+ [cytoplasm] + laurate [extracellular] -> laurate [cytoplasm] + H+ [extracellular] | several | - | KLMA_50139 | -
active diffusion: laurate [c]=>[e] | ATP [cytoplasm] + H2O [cytoplasm] + laurate [cytoplasm] -> H+ [cytoplasm] + ADP [cytoplasm] + phosphate [cytoplasm] + laurate [extracellular] | several | - | KLMA_70191 | -
diffusion: laurate [e]<=>[c] | laurate [extracellular] -> laurate [cytoplasm] | several | - | KLMA_20691 | -
active diffusion: laurate [c]=>[e] | ATP [cytoplasm] + H2O [cytoplasm] + laurate [cytoplasm] -> H+ [cytoplasm] + ADP [cytoplasm] + phosphate [cytoplasm] + laurate [extracellular] | several | - | KLMA_10710 | -
diffusion: laurate [e]<=>[c] | laurate [extracellular] -> laurate [cytoplasm] | several | - | KLMA_60040 | -
active diffusion: laurate [c]=>[e] | ATP [cytoplasm] + H2O [cytoplasm] + laurate [cytoplasm] -> H+ [cytoplasm] + ADP [cytoplasm] + phosphate [cytoplasm] + laurate [extracellular] | several | - | KLMA_50290 | -
diffusion: laurate [e]<=>[c] | laurate [extracellular] -> laurate [cytoplasm] | several | - | KLMA_20423 | -
antiport: H+ vs laurate [e]<=>[c] | laurate [cytoplasm] + H+ [extracellular] -> H+ [cytoplasm] + laurate [extracellular] | several | - | KLMA_40084 | -
diffusion: laurate [e]<=>[c] | laurate [extracellular] -> laurate [cytoplasm] | several | - | KLMA_20459 | -
antiport: H+ vs laurate [e]<=>[c] | laurate [cytoplasm] + H+ [extracellular] -> H+ [cytoplasm] + laurate [extracellular] | several | - | KLMA_50139 | -
diffusion: laurate [e]<=>[c] | laurate [extracellular] -> laurate [cytoplasm] | several | - | KLMA_80367 | -
diffusion: laurate [e]<=>[c] | laurate [cytoplasm] -> laurate [extracellular] | several | - | KLMA_20691 | -
diffusion: laurate [e]<=>[c] | laurate [extracellular] -> laurate [cytoplasm] | several | - | KLMA_50592 | -
diffusion: laurate [e]<=>[c] | laurate [cytoplasm] -> laurate [extracellular] | several | - | KLMA_60040 | -
diffusion: laurate [e]<=>[c] | laurate [extracellular] -> laurate [cytoplasm] | several | - | KLMA_10712 | -
diffusion: laurate [e]<=>[c] | laurate [cytoplasm] -> laurate [extracellular] | several | - | KLMA_20423 | -
diffusion: laurate [e]<=>[c] | laurate [extracellular] -> laurate [cytoplasm] | several | - | KLMA_50274 | -
diffusion: laurate [e]<=>[c] | laurate [cytoplasm] -> laurate [extracellular] | several | - | KLMA_20459 | -
diffusion: laurate [e]<=>[c] | laurate [cytoplasm] -> laurate [extracellular] | several | - | KLMA_80367 | -
diffusion: laurate [e]<=>[c] | laurate [cytoplasm] -> laurate [extracellular] | several | - | KLMA_50592 | -
diffusion: laurate [e]<=>[c] | laurate [cytoplasm] -> laurate [extracellular] | several | - | KLMA_10712 | -
diffusion: laurate [e]<=>[c] | laurate [cytoplasm] -> laurate [extracellular] | several | - | KLMA_50274 | -
active diffusion: myristate [c]=>[e] | ATP [cytoplasm] + H2O [cytoplasm] + myristate [cytoplasm] -> H+ [cytoplasm] + ADP [cytoplasm] + phosphate [cytoplasm] + myristate [extracellular] | several | - | KLMA_20644 | -
diffusion: myristate [e]<=>[c] | myristate [extracellular] -> myristate [cytoplasm] | several | - | KLMA_20691 | -
active diffusion: myristate [c]=>[e] | ATP [cytoplasm] + H2O [cytoplasm] + myristate [cytoplasm] -> H+ [cytoplasm] + ADP [cytoplasm] + phosphate [cytoplasm] + myristate [extracellular] | several | - | KLMA_50118 | -
diffusion: myristate [e]<=>[c] | myristate [extracellular] -> myristate [cytoplasm] | several | - | KLMA_20459 | -
active diffusion: myristate [c]=>[e] | ATP [cytoplasm] + H2O [cytoplasm] + myristate [cytoplasm] -> H+ [cytoplasm] + ADP [cytoplasm] + phosphate [cytoplasm] + myristate [extracellular] | several | - | KLMA_70191 | -
diffusion: myristate [e]<=>[c] | myristate [extracellular] -> myristate [cytoplasm] | several | - | KLMA_80367 | -
active diffusion: myristate [c]=>[e] | ATP [cytoplasm] + H2O [cytoplasm] + myristate [cytoplasm] -> H+ [cytoplasm] + ADP [cytoplasm] + phosphate [cytoplasm] + myristate [extracellular] | several | - | KLMA_10710 | -
diffusion: myristate [e]<=>[c] | myristate [extracellular] -> myristate [cytoplasm] | several | - | KLMA_50592 | -
active diffusion: myristate [c]=>[e] | ATP [cytoplasm] + H2O [cytoplasm] + myristate [cytoplasm] -> H+ [cytoplasm] + ADP [cytoplasm] + phosphate [cytoplasm] + myristate [extracellular] | several | - | KLMA_50290 | -
diffusion: myristate [e]<=>[c] | myristate [extracellular] -> myristate [cytoplasm] | several | - | KLMA_10712 | -
active diffusion: myristate [c]=>[m] | H2O [mitochondrion] + ATP [mitochondrion] + myristate [cytoplasm] -> H+ [mitochondrion] + ADP [mitochondrion] + phosphate [mitochondrion] + myristate [mitochondrion] | several | - | KLMA_10257 | -
active diffusion: myristate [m]=>[c] | H2O [mitochondrion] + ATP [mitochondrion] + myristate [mitochondrion] -> H+ [mitochondrion] + ADP [mitochondrion] + phosphate [mitochondrion] + myristate [cytoplasm] | several | - | KLMA_80322 | -
active diffusion: myristate [c]=>[m] | H2O [mitochondrion] + ATP [mitochondrion] + myristate [cytoplasm] -> H+ [mitochondrion] + ADP [mitochondrion] + phosphate [mitochondrion] + myristate [mitochondrion] | several | - | KLMA_70251 | -
active diffusion: myristate [m]=>[c] | H2O [mitochondrion] + ATP [mitochondrion] + myristate [mitochondrion] -> H+ [mitochondrion] + ADP [mitochondrion] + phosphate [mitochondrion] + myristate [cytoplasm] | several | - | KLMA_10811 | -
active diffusion: myristate [c]=>[m] | H2O [mitochondrion] + ATP [mitochondrion] + myristate [cytoplasm] -> H+ [mitochondrion] + ADP [mitochondrion] + phosphate [mitochondrion] + myristate [mitochondrion] | several | - | KLMA_40573 | -
active diffusion: myristate [m]=>[c] | H2O [mitochondrion] + ATP [mitochondrion] + myristate [mitochondrion] -> H+ [mitochondrion] + ADP [mitochondrion] + phosphate [mitochondrion] + myristate [cytoplasm] | several | - | KLMA_20093 | -
diffusion: myristate [c]=>[m] | myristate [cytoplasm] -> myristate [mitochondrion] | several | - | KLMA_60104 | -
active diffusion: myristate [m]=>[c] | H2O [mitochondrion] + ATP [mitochondrion] + myristate [mitochondrion] -> H+ [mitochondrion] + ADP [mitochondrion] + phosphate [mitochondrion] + myristate [cytoplasm] | several | - | KLMA_50087 | -
diffusion: myristate [e]<=>[c] | myristate [cytoplasm] -> myristate [extracellular] | several | - | KLMA_20691 | -
diffusion: myristate [e]<=>[c] | myristate [extracellular] -> myristate [cytoplasm] | several | - | KLMA_50274 | -
diffusion: myristate [e]<=>[c] | myristate [cytoplasm] -> myristate [extracellular] | several | - | KLMA_20459 | -
diffusion: myristate [e]<=>[c] | myristate [cytoplasm] -> myristate [extracellular] | several | - | KLMA_80367 | -
diffusion: myristate [e]<=>[c] | myristate [cytoplasm] -> myristate [extracellular] | several | - | KLMA_50592 | -
diffusion: myristate [e]<=>[c] | myristate [cytoplasm] -> myristate [extracellular] | several | - | KLMA_10712 | -
diffusion: myristate [e]<=>[c] | myristate [cytoplasm] -> myristate [extracellular] | several | - | KLMA_50274 | -
diffusion: myristate [m]<=>[c] | myristate [cytoplasm] -> myristate [mitochondrion] | several | - | KLMA_50482 | -
active diffusion: myristate [m]=>[c] | H2O [mitochondrion] + ATP [mitochondrion] + myristate [mitochondrion] -> H+ [mitochondrion] + ADP [mitochondrion] + phosphate [mitochondrion] + myristate [cytoplasm] | several | - | KLMA_10353 | -
active diffusion: myristate [m]=>[c] | H2O [mitochondrion] + ATP [mitochondrion] + myristate [mitochondrion] -> H+ [mitochondrion] + ADP [mitochondrion] + phosphate [mitochondrion] + myristate [cytoplasm] | several | - | KLMA_60294 | -
active diffusion: myristate [m]=>[c] | H2O [mitochondrion] + ATP [mitochondrion] + myristate [mitochondrion] -> H+ [mitochondrion] + ADP [mitochondrion] + phosphate [mitochondrion] + myristate [cytoplasm] | several | - | KLMA_50195 | -
active diffusion: myristate [m]=>[c] | H2O [mitochondrion] + ATP [mitochondrion] + myristate [mitochondrion] -> H+ [mitochondrion] + ADP [mitochondrion] + phosphate [mitochondrion] + myristate [cytoplasm] | several | - | KLMA_20731 | -
active diffusion: myristate [m]=>[c] | H2O [mitochondrion] + ATP [mitochondrion] + myristate [mitochondrion] -> H+ [mitochondrion] + ADP [mitochondrion] + phosphate [mitochondrion] + myristate [cytoplasm] | several | - | KLMA_70202 | -
active diffusion: myristate [m]=>[c] | H2O [mitochondrion] + ATP [mitochondrion] + myristate [mitochondrion] -> H+ [mitochondrion] + ADP [mitochondrion] + phosphate [mitochondrion] + myristate [cytoplasm] | several | - | KLMA_40309 | -
active diffusion: myristate [m]=>[c] | H2O [mitochondrion] + ATP [mitochondrion] + myristate [mitochondrion] -> H+ [mitochondrion] + ADP [mitochondrion] + phosphate [mitochondrion] + myristate [cytoplasm] | several | - | KLMA_40459 | -
active diffusion: myristate [m]=>[c] | H2O [mitochondrion] + ATP [mitochondrion] + myristate [mitochondrion] -> H+ [mitochondrion] + ADP [mitochondrion] + phosphate [mitochondrion] + myristate [cytoplasm] | several | - | KLMA_30456 | -
active diffusion: myristate [m]=>[c] | H2O [mitochondrion] + ATP [mitochondrion] + myristate [mitochondrion] -> H+ [mitochondrion] + ADP [mitochondrion] + phosphate [mitochondrion] + myristate [cytoplasm] | several | - | KLMA_40511 | -
active diffusion: myristate [m]=>[c] | H2O [mitochondrion] + ATP [mitochondrion] + myristate [mitochondrion] -> H+ [mitochondrion] + ADP [mitochondrion] + phosphate [mitochondrion] + myristate [cytoplasm] | several | - | KLMA_60198 | -
active diffusion: myristate [m]=>[c] | H2O [mitochondrion] + ATP [mitochondrion] + myristate [mitochondrion] -> H+ [mitochondrion] + ADP [mitochondrion] + phosphate [mitochondrion] + myristate [cytoplasm] | several | - | KLMA_70295 | -
active diffusion: myristate [m]=>[c] | H2O [mitochondrion] + ATP [mitochondrion] + myristate [mitochondrion] -> H+ [mitochondrion] + ADP [mitochondrion] + phosphate [mitochondrion] + myristate [cytoplasm] | several | - | KLMA_20626 | -
active diffusion: myristate [m]=>[c] | H2O [mitochondrion] + ATP [mitochondrion] + myristate [mitochondrion] -> H+ [mitochondrion] + ADP [mitochondrion] + phosphate [mitochondrion] + myristate [cytoplasm] | several | - | KLMA_80337 | -
active diffusion: myristate [m]=>[c] | H2O [mitochondrion] + ATP [mitochondrion] + myristate [mitochondrion] -> H+ [mitochondrion] + ADP [mitochondrion] + phosphate [mitochondrion] + myristate [cytoplasm] | several | - | KLMA_50550 | -
active diffusion: myristate [m]=>[c] | H2O [mitochondrion] + ATP [mitochondrion] + myristate [mitochondrion] -> H+ [mitochondrion] + ADP [mitochondrion] + phosphate [mitochondrion] + myristate [cytoplasm] | several | - | KLMA_20424 | -
diffusion: myristate [m]<=>[c] | myristate [mitochondrion] -> myristate [cytoplasm] | several | - | KLMA_50482 | -
diffusion: myristate [m]=>[c] | myristate [mitochondrion] -> myristate [cytoplasm] | several | - | KLMA_20433 | -
active diffusion: nicotinate [c]=>[e] | ATP [cytoplasm] + H2O [cytoplasm] + nicotinate [cytoplasm] -> H+ [cytoplasm] + ADP [cytoplasm] + phosphate [cytoplasm] + nicotinate [extracellular] | several | - | KLMA_20471 | -
active diffusion: nicotinate [e]=>[c] | ATP [cytoplasm] + H2O [cytoplasm] + nicotinate [extracellular] -> H+ [cytoplasm] + ADP [cytoplasm] + phosphate [cytoplasm] + nicotinate [cytoplasm] | several | - | KLMA_10655 | -
active diffusion: nicotinate [c]=>[e] | ATP [cytoplasm] + H2O [cytoplasm] + nicotinate [cytoplasm] -> H+ [cytoplasm] + ADP [cytoplasm] + phosphate [cytoplasm] + nicotinate [extracellular] | several | - | KLMA_10655 | -
active diffusion: nicotinate [e]=>[c] | ATP [cytoplasm] + H2O [cytoplasm] + nicotinate [extracellular] -> H+ [cytoplasm] + ADP [cytoplasm] + phosphate [cytoplasm] + nicotinate [cytoplasm] | several | - | KLMA_40244 | -
active diffusion: nicotinate [c]=>[e] | ATP [cytoplasm] + H2O [cytoplasm] + nicotinate [cytoplasm] -> H+ [cytoplasm] + ADP [cytoplasm] + phosphate [cytoplasm] + nicotinate [extracellular] | several | - | KLMA_40244 | -
active diffusion: nicotinate [e]=>[c] | ATP [cytoplasm] + H2O [cytoplasm] + nicotinate [extracellular] -> H+ [cytoplasm] + ADP [cytoplasm] + phosphate [cytoplasm] + nicotinate [cytoplasm] | several | - | KLMA_40245 | -
active diffusion: nicotinate [c]=>[e] | ATP [cytoplasm] + H2O [cytoplasm] + nicotinate [cytoplasm] -> H+ [cytoplasm] + ADP [cytoplasm] + phosphate [cytoplasm] + nicotinate [extracellular] | several | - | KLMA_40245 | -
active diffusion: nicotinate [e]=>[c] | ATP [cytoplasm] + H2O [cytoplasm] + nicotinate [extracellular] -> H+ [cytoplasm] + ADP [cytoplasm] + phosphate [cytoplasm] + nicotinate [cytoplasm] | several | - | KLMA_10653 | -
active diffusion: nicotinate [c]=>[e] | ATP [cytoplasm] + H2O [cytoplasm] + nicotinate [cytoplasm] -> H+ [cytoplasm] + ADP [cytoplasm] + phosphate [cytoplasm] + nicotinate [extracellular] | several | - | KLMA_10653 | -
antiport: H+ vs nicotinate [e]<=>[c] | H+ [extracellular] + nicotinate [extracellular] -> H+ [cytoplasm] + nicotinate [cytoplasm] | several | - | KLMA_20284 | -
antiport: H+ vs nicotinate [e]<=>[c] | H+ [cytoplasm] + nicotinate [cytoplasm] -> H+ [extracellular] + nicotinate [extracellular] | several | - | KLMA_20284 | -
antiport: H+ vs nicotinate [e]<=>[c] | H+ [extracellular] + nicotinate [extracellular] -> H+ [cytoplasm] + nicotinate [cytoplasm] | several | - | KLMA_30001 | -
antiport: H+ vs nicotinate [e]<=>[c] | H+ [cytoplasm] + nicotinate [cytoplasm] -> H+ [extracellular] + nicotinate [extracellular] | several | - | KLMA_30001 | -
antiport: H+ vs nicotinate [e]<=>[c] | H+ [extracellular] + nicotinate [extracellular] -> H+ [cytoplasm] + nicotinate [cytoplasm] | several | - | KLMA_30601 | -
antiport: H+ vs nicotinate [e]<=>[c] | H+ [cytoplasm] + nicotinate [cytoplasm] -> H+ [extracellular] + nicotinate [extracellular] | several | - | KLMA_30601 | -
antiport: H+ vs nicotinate [e]<=>[c] | H+ [extracellular] + nicotinate [extracellular] -> H+ [cytoplasm] + nicotinate [cytoplasm] | several | - | KLMA_30672 | -
antiport: H+ vs nicotinate [e]<=>[c] | H+ [cytoplasm] + nicotinate [cytoplasm] -> H+ [extracellular] + nicotinate [extracellular] | several | - | KLMA_30672 | -
antiport: H+ vs nicotinate [e]<=>[c] | H+ [extracellular] + nicotinate [extracellular] -> H+ [cytoplasm] + nicotinate [cytoplasm] | several | - | KLMA_40006 | -
antiport: H+ vs nicotinate [e]<=>[c] | H+ [cytoplasm] + nicotinate [cytoplasm] -> H+ [extracellular] + nicotinate [extracellular] | several | - | KLMA_40006 | -
antiport: H+ vs nicotinate [e]<=>[c] | H+ [extracellular] + nicotinate [extracellular] -> H+ [cytoplasm] + nicotinate [cytoplasm] | several | - | KLMA_50001 | -
antiport: H+ vs nicotinate [e]<=>[c] | H+ [cytoplasm] + nicotinate [cytoplasm] -> H+ [extracellular] + nicotinate [extracellular] | several | - | KLMA_50001 | -
antiport: H+ vs nicotinate [e]<=>[c] | H+ [extracellular] + nicotinate [extracellular] -> H+ [cytoplasm] + nicotinate [cytoplasm] | several | - | KLMA_50121 | -
antiport: H+ vs nicotinate [e]<=>[c] | H+ [cytoplasm] + nicotinate [cytoplasm] -> H+ [extracellular] + nicotinate [extracellular] | several | - | KLMA_50121 | -
antiport: H+ vs nicotinate [e]<=>[c] | H+ [extracellular] + nicotinate [extracellular] -> H+ [cytoplasm] + nicotinate [cytoplasm] | several | - | KLMA_60558 | -
antiport: H+ vs nicotinate [e]<=>[c] | H+ [cytoplasm] + nicotinate [cytoplasm] -> H+ [extracellular] + nicotinate [extracellular] | several | - | KLMA_60558 | -
antiport: H+ vs nicotinate [e]<=>[c] | H+ [extracellular] + nicotinate [extracellular] -> H+ [cytoplasm] + nicotinate [cytoplasm] | several | - | KLMA_70001 | -
antiport: H+ vs nicotinate [e]<=>[c] | H+ [cytoplasm] + nicotinate [cytoplasm] -> H+ [extracellular] + nicotinate [extracellular] | several | - | KLMA_70001 | -
antiport: H+ vs nicotinate [e]<=>[c] | H+ [extracellular] + nicotinate [extracellular] -> H+ [cytoplasm] + nicotinate [cytoplasm] | several | - | KLMA_50233 | -
antiport: H+ vs nicotinate [e]<=>[c] | H+ [cytoplasm] + nicotinate [cytoplasm] -> H+ [extracellular] + nicotinate [extracellular] | several | - | KLMA_50233 | -
antiport: H+ vs nicotinate [e]<=>[c] | H+ [extracellular] + nicotinate [extracellular] -> H+ [cytoplasm] + nicotinate [cytoplasm] | several | - | KLMA_80174 | -
antiport: H+ vs nicotinate [e]<=>[c] | H+ [cytoplasm] + nicotinate [cytoplasm] -> H+ [extracellular] + nicotinate [extracellular] | several | - | KLMA_80174 | -
antiport: H+ vs nicotinate [e]<=>[c] | H+ [extracellular] + nicotinate [extracellular] -> H+ [cytoplasm] + nicotinate [cytoplasm] | several | - | KLMA_50332 | -
antiport: H+ vs nicotinate [e]<=>[c] | H+ [cytoplasm] + nicotinate [cytoplasm] -> H+ [extracellular] + nicotinate [extracellular] | several | - | KLMA_50332 | -
antiport: H+ vs nicotinate [e]<=>[c] | H+ [extracellular] + nicotinate [extracellular] -> H+ [cytoplasm] + nicotinate [cytoplasm] | several | - | KLMA_80074 | -
antiport: H+ vs nicotinate [e]<=>[c] | H+ [cytoplasm] + nicotinate [cytoplasm] -> H+ [extracellular] + nicotinate [extracellular] | several | - | KLMA_80074 | -
antiport: H+ vs nicotinate [e]<=>[c] | H+ [extracellular] + nicotinate [extracellular] -> H+ [cytoplasm] + nicotinate [cytoplasm] | several | - | KLMA_10475 | -
antiport: H+ vs nicotinate [e]<=>[c] | H+ [cytoplasm] + nicotinate [cytoplasm] -> H+ [extracellular] + nicotinate [extracellular] | several | - | KLMA_10475 | -
antiport: H+ vs nicotinate [e]<=>[c] | H+ [extracellular] + nicotinate [extracellular] -> H+ [cytoplasm] + nicotinate [cytoplasm] | several | - | KLMA_40096 | -
antiport: H+ vs nicotinate [e]<=>[c] | H+ [cytoplasm] + nicotinate [cytoplasm] -> H+ [extracellular] + nicotinate [extracellular] | several | - | KLMA_40096 | -
antiport: H+ vs nicotinate [e]<=>[c] | H+ [extracellular] + nicotinate [extracellular] -> H+ [cytoplasm] + nicotinate [cytoplasm] | several | - | KLMA_20544 | -
antiport: H+ vs nicotinate [e]<=>[c] | H+ [cytoplasm] + nicotinate [cytoplasm] -> H+ [extracellular] + nicotinate [extracellular] | several | - | KLMA_20544 | -
antiport: H+ vs nicotinate [e]<=>[c] | H+ [extracellular] + nicotinate [extracellular] -> H+ [cytoplasm] + nicotinate [cytoplasm] | several | - | KLMA_20151 | -
antiport: H+ vs nicotinate [e]<=>[c] | H+ [cytoplasm] + nicotinate [cytoplasm] -> H+ [extracellular] + nicotinate [extracellular] | several | - | KLMA_20151 | -
antiport: H+ vs nicotinate [e]<=>[c] | H+ [extracellular] + nicotinate [extracellular] -> H+ [cytoplasm] + nicotinate [cytoplasm] | several | - | KLMA_10831 | -
antiport: H+ vs nicotinate [e]<=>[c] | H+ [cytoplasm] + nicotinate [cytoplasm] -> H+ [extracellular] + nicotinate [extracellular] | several | - | KLMA_10831 | -
antiport: H+ vs nicotinate [e]<=>[c] | H+ [extracellular] + nicotinate [extracellular] -> H+ [cytoplasm] + nicotinate [cytoplasm] | several | - | KLMA_40019 | -
antiport: H+ vs nicotinate [e]<=>[c] | H+ [cytoplasm] + nicotinate [cytoplasm] -> H+ [extracellular] + nicotinate [extracellular] | several | - | KLMA_40019 | -
antiport: H+ vs nicotinate [e]<=>[c] | H+ [extracellular] + nicotinate [extracellular] -> H+ [cytoplasm] + nicotinate [cytoplasm] | several | - | KLMA_40084 | -
antiport: H+ vs nicotinate [e]<=>[c] | H+ [cytoplasm] + nicotinate [cytoplasm] -> H+ [extracellular] + nicotinate [extracellular] | several | - | KLMA_40084 | -
antiport: H+ vs nicotinate [e]<=>[c] | H+ [extracellular] + nicotinate [extracellular] -> H+ [cytoplasm] + nicotinate [cytoplasm] | several | - | KLMA_50139 | -
antiport: H+ vs nicotinate [e]<=>[c] | H+ [cytoplasm] + nicotinate [cytoplasm] -> H+ [extracellular] + nicotinate [extracellular] | several | - | KLMA_50139 | -
antiport: H+ vs nicotinate [e]<=>[c] | H+ [extracellular] + nicotinate [extracellular] -> H+ [cytoplasm] + nicotinate [cytoplasm] | several | - | KLMA_10635 | -
antiport: H+ vs nicotinate [e]<=>[c] | H+ [cytoplasm] + nicotinate [cytoplasm] -> H+ [extracellular] + nicotinate [extracellular] | several | - | KLMA_10635 | -
antiport: H+ vs nicotinate [e]<=>[c] | H+ [extracellular] + nicotinate [extracellular] -> H+ [cytoplasm] + nicotinate [cytoplasm] | several | - | KLMA_60414 | -
antiport: H+ vs nicotinate [e]<=>[c] | H+ [cytoplasm] + nicotinate [cytoplasm] -> H+ [extracellular] + nicotinate [extracellular] | several | - | KLMA_60414 | -
antiport: H+ vs nicotinate [e]<=>[c] | H+ [extracellular] + nicotinate [extracellular] -> H+ [cytoplasm] + nicotinate [cytoplasm] | several | - | KLMA_10789 | -
antiport: H+ vs nicotinate [e]<=>[c] | H+ [cytoplasm] + nicotinate [cytoplasm] -> H+ [extracellular] + nicotinate [extracellular] | several | - | KLMA_10789 | -
antiport: H+ vs nicotinate [e]<=>[c] | H+ [extracellular] + nicotinate [extracellular] -> H+ [cytoplasm] + nicotinate [cytoplasm] | several | - | KLMA_10370 | -
antiport: H+ vs nicotinate [e]<=>[c] | H+ [cytoplasm] + nicotinate [cytoplasm] -> H+ [extracellular] + nicotinate [extracellular] | several | - | KLMA_10370 | -
antiport: H+ vs nicotinate [e]<=>[c] | H+ [extracellular] + nicotinate [extracellular] -> H+ [cytoplasm] + nicotinate [cytoplasm] | several | - | KLMA_20826 | -
antiport: H+ vs nicotinate [e]<=>[c] | H+ [cytoplasm] + nicotinate [cytoplasm] -> H+ [extracellular] + nicotinate [extracellular] | several | - | KLMA_20826 | -
antiport: H+ vs nicotinate [e]<=>[c] | H+ [extracellular] + nicotinate [extracellular] -> H+ [cytoplasm] + nicotinate [cytoplasm] | several | - | KLMA_80071 | -
antiport: H+ vs nicotinate [e]<=>[c] | H+ [cytoplasm] + nicotinate [cytoplasm] -> H+ [extracellular] + nicotinate [extracellular] | several | - | KLMA_80071 | -
antiport: H+ vs nicotinate [e]<=>[c] | H+ [extracellular] + nicotinate [extracellular] -> H+ [cytoplasm] + nicotinate [cytoplasm] | several | - | KLMA_20258 | -
antiport: H+ vs nicotinate [e]<=>[c] | H+ [cytoplasm] + nicotinate [cytoplasm] -> H+ [extracellular] + nicotinate [extracellular] | several | - | KLMA_20258 | -
antiport: H+ vs nicotinate [e]<=>[c] | H+ [extracellular] + nicotinate [extracellular] -> H+ [cytoplasm] + nicotinate [cytoplasm] | several | - | KLMA_10009 | -
antiport: H+ vs nicotinate [e]<=>[c] | H+ [cytoplasm] + nicotinate [cytoplasm] -> H+ [extracellular] + nicotinate [extracellular] | several | - | KLMA_10009 | -
active diffusion: nitric oxide [c]=>[e] | ATP [cytoplasm] + H2O [cytoplasm] + nitric oxide [cytoplasm] -> H+ [cytoplasm] + ADP [cytoplasm] + phosphate [cytoplasm] + nitric oxide [extracellular] | several | - | KLMA_20471 | -
active diffusion: nitric oxide [e]=>[c] | ATP [cytoplasm] + H2O [cytoplasm] + nitric oxide [extracellular] -> H+ [cytoplasm] + ADP [cytoplasm] + phosphate [cytoplasm] + nitric oxide [cytoplasm] | several | - | KLMA_10655 | -
active diffusion: nitric oxide [c]=>[e] | ATP [cytoplasm] + H2O [cytoplasm] + nitric oxide [cytoplasm] -> H+ [cytoplasm] + ADP [cytoplasm] + phosphate [cytoplasm] + nitric oxide [extracellular] | several | - | KLMA_10655 | -
active diffusion: nitric oxide [e]=>[c] | ATP [cytoplasm] + H2O [cytoplasm] + nitric oxide [extracellular] -> H+ [cytoplasm] + ADP [cytoplasm] + phosphate [cytoplasm] + nitric oxide [cytoplasm] | several | - | KLMA_40244 | -
active diffusion: nitric oxide [c]=>[e] | ATP [cytoplasm] + H2O [cytoplasm] + nitric oxide [cytoplasm] -> H+ [cytoplasm] + ADP [cytoplasm] + phosphate [cytoplasm] + nitric oxide [extracellular] | several | - | KLMA_40244 | -
active diffusion: nitric oxide [e]=>[c] | ATP [cytoplasm] + H2O [cytoplasm] + nitric oxide [extracellular] -> H+ [cytoplasm] + ADP [cytoplasm] + phosphate [cytoplasm] + nitric oxide [cytoplasm] | several | - | KLMA_40245 | -
active diffusion: nitric oxide [c]=>[e] | ATP [cytoplasm] + H2O [cytoplasm] + nitric oxide [cytoplasm] -> H+ [cytoplasm] + ADP [cytoplasm] + phosphate [cytoplasm] + nitric oxide [extracellular] | several | - | KLMA_40245 | -
active diffusion: nitric oxide [e]=>[c] | ATP [cytoplasm] + H2O [cytoplasm] + nitric oxide [extracellular] -> H+ [cytoplasm] + ADP [cytoplasm] + phosphate [cytoplasm] + nitric oxide [cytoplasm] | several | - | KLMA_10653 | -
active diffusion: nitric oxide [c]=>[e] | ATP [cytoplasm] + H2O [cytoplasm] + nitric oxide [cytoplasm] -> H+ [cytoplasm] + ADP [cytoplasm] + phosphate [cytoplasm] + nitric oxide [extracellular] | several | - | KLMA_10653 | -
antiport: H+ vs nitric oxide [e]<=>[c] | H+ [cytoplasm] + nitric oxide [extracellular] -> H+ [extracellular] + nitric oxide [cytoplasm] | several | - | KLMA_30001 | -
antiport: H+ vs nitric oxide [e]<=>[c] | H+ [extracellular] + nitric oxide [cytoplasm] -> H+ [cytoplasm] + nitric oxide [extracellular] | several | - | KLMA_30001 | -
antiport: H+ vs nitric oxide [e]<=>[c] | H+ [cytoplasm] + nitric oxide [extracellular] -> H+ [extracellular] + nitric oxide [cytoplasm] | several | - | KLMA_50001 | -
antiport: H+ vs nitric oxide [e]<=>[c] | H+ [extracellular] + nitric oxide [cytoplasm] -> H+ [cytoplasm] + nitric oxide [extracellular] | several | - | KLMA_50001 | -
antiport: H+ vs nitric oxide [e]<=>[c] | H+ [cytoplasm] + nitric oxide [extracellular] -> H+ [extracellular] + nitric oxide [cytoplasm] | several | - | KLMA_50327 | -
antiport: H+ vs nitric oxide [e]<=>[c] | H+ [extracellular] + nitric oxide [cytoplasm] -> H+ [cytoplasm] + nitric oxide [extracellular] | several | - | KLMA_50327 | -
antiport: H+ vs nitric oxide [e]<=>[c] | H+ [cytoplasm] + nitric oxide [extracellular] -> H+ [extracellular] + nitric oxide [cytoplasm] | several | - | KLMA_60558 | -
antiport: H+ vs nitric oxide [e]<=>[c] | H+ [extracellular] + nitric oxide [cytoplasm] -> H+ [cytoplasm] + nitric oxide [extracellular] | several | - | KLMA_60558 | -
antiport: H+ vs nitric oxide [e]<=>[c] | H+ [cytoplasm] + nitric oxide [extracellular] -> H+ [extracellular] + nitric oxide [cytoplasm] | several | - | KLMA_70001 | -
antiport: H+ vs nitric oxide [e]<=>[c] | H+ [extracellular] + nitric oxide [cytoplasm] -> H+ [cytoplasm] + nitric oxide [extracellular] | several | - | KLMA_70001 | -
antiport: H+ vs nitric oxide [e]<=>[c] | H+ [cytoplasm] + nitric oxide [extracellular] -> H+ [extracellular] + nitric oxide [cytoplasm] | several | - | KLMA_50233 | -
antiport: H+ vs nitric oxide [e]<=>[c] | H+ [extracellular] + nitric oxide [cytoplasm] -> H+ [cytoplasm] + nitric oxide [extracellular] | several | - | KLMA_50233 | -
antiport: H+ vs nitric oxide [e]<=>[c] | H+ [cytoplasm] + nitric oxide [extracellular] -> H+ [extracellular] + nitric oxide [cytoplasm] | several | - | KLMA_30276 | -
antiport: H+ vs nitric oxide [e]<=>[c] | H+ [extracellular] + nitric oxide [cytoplasm] -> H+ [cytoplasm] + nitric oxide [extracellular] | several | - | KLMA_30276 | -
antiport: H+ vs nitric oxide [e]<=>[c] | H+ [cytoplasm] + nitric oxide [extracellular] -> H+ [extracellular] + nitric oxide [cytoplasm] | several | - | KLMA_40096 | -
antiport: H+ vs nitric oxide [e]<=>[c] | H+ [extracellular] + nitric oxide [cytoplasm] -> H+ [cytoplasm] + nitric oxide [extracellular] | several | - | KLMA_40096 | -
antiport: H+ vs nitric oxide [e]<=>[c] | H+ [cytoplasm] + nitric oxide [extracellular] -> H+ [extracellular] + nitric oxide [cytoplasm] | several | - | KLMA_20544 | -
antiport: H+ vs nitric oxide [e]<=>[c] | H+ [extracellular] + nitric oxide [cytoplasm] -> H+ [cytoplasm] + nitric oxide [extracellular] | several | - | KLMA_20544 | -
antiport: H+ vs nitric oxide [e]<=>[c] | H+ [cytoplasm] + nitric oxide [extracellular] -> H+ [extracellular] + nitric oxide [cytoplasm] | several | - | KLMA_20151 | -
antiport: H+ vs nitric oxide [e]<=>[c] | H+ [extracellular] + nitric oxide [cytoplasm] -> H+ [cytoplasm] + nitric oxide [extracellular] | several | - | KLMA_20151 | -

Subsystem: Transport